1298595.6 (emmamglass/ProbioticsAndWomensHealth): Exchange and demand reactions
Organism: Veillonella rogosae JCM 15642
52 reactions.

Boundary reactions, extracellular, both ways: L-Leucine; PAN; Thyminose; K+; Citrate; L-Tyrosine; Fe2+; Pyridoxol; Ca2+; L-Valine; Phosphate; Cl-; Deoxycytidine; Folate; Riboflavin; Nicotinamide; D-Fructose; Oxaloacetate; L-Asparagine; L-Histidine; Thiamin; L-Phenylalanine; BIOT; L-Tryptophan; Adenosine; Citrulline; Co2+; Na+; L-Methionine; L-Proline; Choline; Mn2+; Tetrathionate; Mg; H+; Sulfite; H2O; methymenaquinol 7; D-fructose-6-phosphate; L-Alanine; L-Arginine; L-Aspartate; L-Cysteine; L-Glutamine; L-Glutamate; Glycine; L-Isoleucine; L-Lysine; L-Serine; L-Threonine; D-Glucose.
Boundary reactions, cytosol, leaves the system: Biomass.